# Cardiolipin Biosynthesis CL(18:4(6Z,9Z,12Z,15Z)/20:5(5Z,8Z,11Z,14Z,17Z)/22:6(4Z,7Z,10Z,13Z,16Z,19Z)/20:5(5Z,8Z,11Z,14Z,17Z)) (PW222129)

Organism: Homo sapiens
Category: Metabolic

## Description
Cardiolipin (CL) is an important component of the inner mitochondrial membrane where it constitutes about 20% of the total lipid composition. It is essential for the optimal function of numerous enzymes that are involved in mitochondrial energy metabolism (Wikipedia). Cardiolipin biosynthesis occurs mainly in the mitochondria, but there also exists an alternative synthesis route for CDP-diacylglycerol that takes place in the endoplasmic reticulum. This second route may supplement this pathway. All membrane-localized enzymes are coloured dark green in the image. First, dihydroxyacetone phosphate (or glycerone phosphate) from glycolysis is used by the cytosolic enzyme glycerol-3-phosphate dehydrogenase [NAD(+)] to synthesize sn-glycerol 3-phosphate. Second, the mitochondrial outer membrane enzyme glycerol-3-phosphate acyltransferase esterifies an acyl-group to the sn-1 position of sn-glycerol 3-phosphate to form 1-acyl-sn-glycerol 3-phosphate (lysophosphatidic acid or LPA). Third, the enzyme 1-acyl-sn-glycerol-3-phosphate acyltransferase converts LPA into phosphatidic acid (PA or 1,2-diacyl-sn-glycerol 3-phosphate) by esterifying an acyl-group to the sn-2 position of the glycerol backbone. PA is then transferred to the inner mitochondrial membrane to continue cardiolipin synthesis. Fourth, magnesium-dependent phosphatidate cytidylyltransferase catalyzes the conversion of PA into CDP-diacylglycerol. Fifth, CDP-diacylglycerol--glycerol-3-phosphate 3-phosphatidyltransferase synthesizes phosphatidylglycerophosphate (PGP). Sixth, phosphatidylglycerophosphatase and protein-tyrosine phosphatase dephosphorylates PGP to form phosphatidylglycerol (PG). Last, cardiolipin synthase catalyzes the synthesis of cardiolipin by transferring a phosphatidyl group from a second CDP-diacylglycerol to PG. It requires a divalent metal cation cofactor.

## Proteins
Glycerol-3-phosphate dehydrogenase [NAD(+)], cytoplasmic (GPD1, P21695); 1-Acyl-sn-glycerol-3-phosphate acyltransferase epsilon (AGPAT5, Q9NUQ2); Phosphatidate cytidylyltransferase 2 (CDS2, O95674); CDP-diacylglycerol--glycerol-3-phosphate 3-phosphatidyltransferase, mitochondrial (PGS1, Q32NB8); Phosphatidylglycerophosphatase and protein-tyrosine phosphatase 1 (PTPMT1, Q8WUK0); Cardiolipin synthase (CRLS1, Q9UJA2); Glycerol-3-phosphate acyltransferase

## Genes in the diagram
GPAM

## Metabolites
Coenzyme A; Cytidine monophosphate; Cytidine triphosphate; Dihydroxyacetone phosphate; Eicosapentaenoyl-CoA; Glycerol 3-phosphate; Hydrogen Ion; LysoPA(18:4(6Z,9Z,12Z,15Z)/0:0); NAD; NADH; PA(18:4(6Z,9Z,12Z,15Z)/20:5(5Z,8Z,11Z,14Z,17Z)); PG(16:0/16:0); Phosphate; Pyrophosphate; Stearidonoyl-CoA; Water

## Reactions among these elements
1. Dihydroxyacetone phosphate + NADH => Glycerol 3-phosphate + NAD; catalysed by Glycerol-3-phosphate dehydrogenase [NAD(+)], cytoplasmic (GPD1)
2. Stearidonoyl-CoA + Glycerol 3-phosphate => Coenzyme A + LysoPA(18:4(6Z,9Z,12Z,15Z)/0:0); catalysed by Glycerol-3-phosphate acyltransferase (GPAM)
3. LysoPA(18:4(6Z,9Z,12Z,15Z)/0:0) + Eicosapentaenoyl-CoA => Coenzyme A + PA(18:4(6Z,9Z,12Z,15Z)/20:5(5Z,8Z,11Z,14Z,17Z)); catalysed by 1-Acyl-sn-glycerol-3-phosphate acyltransferase epsilon

## References
PMID 16678169, PMID 21173190, PMID 22409430, PMID 16460752